A KEGG organism pathway
Organism: Chlamydia trachomatis E/SotonE8 (Prokaryotes > Bacteria > Chlamydiota > Chlamydia) (part 3 of 3)
Projected from a reference pathway through KEGG orthologs, so not all of it need apply to this organism.

Further reactions
- L-Tyrosine <=> 3-(4-Hydroxyphenyl)pyruvate. L-Tyrosine + 2-Oxoglutarate <=> 3-(4-Hydroxyphenyl)pyruvate + L-Glutamate (R00734, EC 2.6.1.1). Catalysed by aspartate aminotransferase: SOTONE8_00680.
- Dephospho-CoA <=> CoA. ATP + Dephospho-CoA <=> ADP + CoA (R00130, EC 2.7.1.24). Catalysed by dephospho-CoA kinase: SOTONE8_00527.
- N-Acetyl-alpha-D-galactosamine 1-phosphate <=> UDP-N-acetyl-D-galactosamine. UTP + N-Acetyl-alpha-D-galactosamine 1-phosphate <=> Diphosphate + UDP-N-acetyl-D-galactosamine (R10183, EC 2.7.7.83). Catalysed by UDP-N-acetylglucosamine/UDP-N-acetylgalactosamine diphosphorylase: SOTONE8_00766.
- L-Arginine <=> Agmatine. L-Arginine <=> Agmatine + CO2 (R00566, EC 4.1.1.19). Catalysed by arginine decarboxylase: SOTONE8_00398.
- Sulfite <=> Hydrogen sulfide. Hydrogen sulfide + 3 NADP+ + 3 H2O <=> Sulfite + 3 NADPH + 3 H+ (R00858, EC 1.8.1.2). Catalysed by sulfite reductase (NADPH) flavoprotein alpha-component: SOTONE8_00465.
- Dihydrolipoylprotein <=> Lipoylprotein. Dihydrolipoylprotein + NAD+ <=> Lipoylprotein + NADH + H+ (R03815, EC 1.8.1.4). Catalysed by dihydrolipoyl dehydrogenase: SOTONE8_00595.
- Phenylpyruvate <=> L-Phenylalanine. L-Phenylalanine + 2-Oxoglutarate <=> Phenylpyruvate + L-Glutamate (R00694, EC 2.6.1.1). Catalysed by aspartate aminotransferase: SOTONE8_00680.
- Starch <=> D-Glucose 1-phosphate. Starch + Orthophosphate <=> Amylose + D-Glucose 1-phosphate (R02111, EC 2.4.1.1). Catalysed by glycogen phosphorylase: SOTONE8_00262; 4-alpha-glucanotransferase: SOTONE8_00089.
- 2-Oxoadipate <=> Glutaryl-CoA. 2-Oxoadipate + CoA + NAD+ <=> Glutaryl-CoA + CO2 + NADH + H+ (R01933, EC 1.2.1.-). Catalysed by dihydrolipoyl dehydrogenase: SOTONE8_00595; 2-oxoglutarate dehydrogenase E2 component (dihydrolipoamide succinyltransferase): SOTONE8_00058, SOTONE8_00426.
- Malonyl-[acyl-carrier protein] + Hexadecanoyl-[acp] <=> 3-Oxostearoyl-[acp]. Hexadecanoyl-[acp] + Malonyl-[acyl-carrier protein] <=> 3-Oxostearoyl-[acp] + Acyl-carrier protein + CO2 (R07762, EC 2.3.1.179). Catalysed by 3-oxoacyl-[acyl-carrier-protein] synthase II: SOTONE8_00829.
- 3-Oxostearoyl-[acp] <=> (3R)-3-Hydroxyoctadecanoyl-[acyl-carrier protein]. 3-Oxostearoyl-[acp] + NADPH + H+ <=> (3R)-3-Hydroxyoctadecanoyl-[acyl-carrier protein] + NADP+ (R07763, EC 1.1.1.100). Catalysed by 3-oxoacyl-[acyl-carrier protein] reductase: SOTONE8_00251.
- (3R)-3-Hydroxyoctadecanoyl-[acyl-carrier protein] <=> (2E)-Octadecenoyl-[acp]. (3R)-3-Hydroxyoctadecanoyl-[acyl-carrier protein] <=> (2E)-Octadecenoyl-[acp] + H2O (R07764, EC 2.3.1.-, 4.2.1.-). Catalysed by 3-hydroxyacyl-[acyl-carrier-protein] dehydratase: SOTONE8_00569.
- (2E)-Octadecenoyl-[acp] <=> Octadecanoyl-[acyl-carrier protein]. (2E)-Octadecenoyl-[acp] + NADH + H+ <=> Octadecanoyl-[acyl-carrier protein] + NAD+ (R07765, EC 1.3.1.9). Catalysed by enoyl-[acyl-carrier protein] reductase I: SOTONE8_00106.
- Octanoic acid <=> [Lipoyl-carrier protein E2]-N6-octanoyl-L-lysine. ATP + Octanoic acid + Lipoyl-carrier protein E2 <=> [Lipoyl-carrier protein E2]-N6-octanoyl-L-lysine + AMP + Diphosphate (R12429, EC 6.3.1.20). Catalysed by lipoate---protein ligase: SOTONE8_00299, SOTONE8_00535.
- CoA <=> Acyl-carrier protein. CoA + Apo-[acyl-carrier protein] <=> Adenosine 3',5'-bisphosphate + Acyl-carrier protein (R01625, EC 2.7.8.7). Catalysed by holo-[acyl-carrier protein] synthase: SOTONE8_00102.
- (4R)-4-Hydroxy-2-oxoglutarate <=> L-erythro-4-Hydroxyglutamate. L-erythro-4-Hydroxyglutamate + 2-Oxoglutarate <=> (4R)-4-Hydroxy-2-oxoglutarate + L-Glutamate (R05052, EC 2.6.1.1). Catalysed by aspartate aminotransferase: SOTONE8_00680.
- alpha-D-Ribose 1,2-cyclic phosphate 5-phosphate <=> D-Ribose 1,5-bisphosphate. alpha-D-Ribose 1,2-cyclic phosphate 5-phosphate + H2O <=> D-Ribose 1,5-bisphosphate (R10205, EC 3.1.4.55). Catalysed by phosphoribosyl 1,2-cyclic phosphate phosphodiesterase: SOTONE8_00405.
- Pyruvate <=> Acetyl-CoA. Pyruvate + CoA + NAD+ <=> Acetyl-CoA + CO2 + NADH + H+ (R00209, EC 1.2.1.104). Catalysed by pyruvate dehydrogenase E1 component subunit alpha: SOTONE8_00259; pyruvate dehydrogenase E1 component subunit beta: SOTONE8_00260; dihydrolipoyl dehydrogenase: SOTONE8_00595; pyruvate dehydrogenase E2 component (dihydrolipoyllysine-residue acetyltransferase): SOTONE8_00261.
- L-Cysteate <=> 3-Sulfopyruvate. L-Cysteate + 2-Oxoglutarate <=> 3-Sulfopyruvate + L-Glutamate (R02433, EC 2.6.1.1). Catalysed by aspartate aminotransferase: SOTONE8_00680.
- D-Alanine <=> D-Alanyl-D-alanine. ATP + 2 D-Alanine <=> ADP + Orthophosphate + D-Alanyl-D-alanine (R01150, EC 6.3.2.4). Catalysed by D-alanine-D-alanine ligase: SOTONE8_00821.
- 3-Sulfinylpyruvate <=> 3-Sulfino-L-alanine. 3-Sulfino-L-alanine + 2-Oxoglutarate <=> 3-Sulfinylpyruvate + L-Glutamate (R02619, EC 2.6.1.1). Catalysed by aspartate aminotransferase: SOTONE8_00680.
- L-Cysteine + [Enzyme]-cysteine <=> [Enzyme]-S-sulfanylcysteine. [Enzyme]-cysteine + L-Cysteine <=> [Enzyme]-S-sulfanylcysteine + L-Alanine (R07460, EC 2.8.1.7). Catalysed by cysteine desulfurase: SOTONE8_00272, SOTONE8_00772.
- Mercaptopyruvate <=> L-Cysteine. L-Cysteine + 2-Oxoglutarate <=> Mercaptopyruvate + Glutamate (R00896, EC 2.6.1.1). Catalysed by aspartate aminotransferase: SOTONE8_00680.
- Phosphoenolpyruvate <=> Pyruvate. Nucleoside triphosphate + Pyruvate <=> NDP + Phosphoenolpyruvate (R02320, EC 2.7.1.40). Catalysed by pyruvate kinase: SOTONE8_00353.
- 2-Oxoglutarate <=> Succinyl-CoA. 2-Oxoglutarate + CoA + NAD+ <=> Succinyl-CoA + CO2 + NADH + H+ (R08549, EC 1.2.1.105). Catalysed by 2-oxoglutarate dehydrogenase E1 component: SOTONE8_00057; dihydrolipoyl dehydrogenase: SOTONE8_00595; 2-oxoglutarate dehydrogenase E2 component (dihydrolipoamide succinyltransferase): SOTONE8_00058, SOTONE8_00426.
- Itaconate <=> Itaconyl-CoA. ATP + Itaconate + CoA <=> ADP + Orthophosphate + Itaconyl-CoA (R02404, EC 6.2.1.5). Catalysed by succinyl-CoA synthetase alpha subunit: SOTONE8_00883; succinyl-CoA synthetase beta subunit: SOTONE8_00882.
- D-Fructose 6-phosphate <=> D-Fructose 1,6-bisphosphate. Diphosphate + D-Fructose 6-phosphate <=> Orthophosphate + D-Fructose 1,6-bisphosphate (R00764, EC 2.7.1.90). Catalysed by diphosphate-dependent phosphofructokinase: SOTONE8_00217.
- GDP <=> GTP. GTP + Pyruvate <=> GDP + Phosphoenolpyruvate (R00430, EC 2.7.1.40). Catalysed by pyruvate kinase: SOTONE8_00353.
- Xanthosine 5'-phosphate <=> Xanthosine. Xanthosine 5'-phosphate + H2O <=> Xanthosine + Orthophosphate (R02719, EC 3.1.3.5). Catalysed by 5'/3'-nucleotidase: SOTONE8_00230.
- dGTP <=> dGMP. dGTP + H2O <=> dGMP + Diphosphate (R01855, EC 3.6.1.-). Catalysed by XTP/dITP diphosphohydrolase: SOTONE8_00646.
- Deoxyguanosine <=> dGMP. dGMP + H2O <=> Deoxyguanosine + Orthophosphate (R01968, EC 3.1.3.5). Catalysed by 5'/3'-nucleotidase: SOTONE8_00230.
- Dihydrofolate <=> Folate. Dihydrofolate + NAD+ <=> Folate + NADH + H+ (R02235, EC 1.5.1.3). Catalysed by dihydrofolate reductase: SOTONE8_00653.
- Folate <=> Tetrahydrofolate. Tetrahydrofolate + 2 NAD+ <=> Folate + 2 NADH + 2 H+ (R00937, EC 1.5.1.3). Catalysed by dihydrofolate reductase: SOTONE8_00653.
- Folinic acid <=> 5,10-Methenyltetrahydrofolate. ATP + Folinic acid + H+ <=> ADP + Orthophosphate + 5,10-Methenyltetrahydrofolate (R02301, EC 6.3.3.2). Catalysed by 5-formyltetrahydrofolate cyclo-ligase: SOTONE8_00692.
- Tetrahydrofolate <=> 10-Formyltetrahydrofolate. L-Methionyl-tRNA + 10-Formyltetrahydrofolate <=> Tetrahydrofolate + N-Formylmethionyl-tRNA (R03940, EC 2.1.2.9). Catalysed by methionyl-tRNA formyltransferase: SOTONE8_00567.
- Folate <=> Tetrahydrofolate. Tetrahydrofolate + 2 NADP+ <=> Folate + 2 NADPH + 2 H+ (R00940, EC 1.5.1.3). Catalysed by dihydrofolate reductase: SOTONE8_00653.
- Dihydrofolate <=> Folate. Dihydrofolate + NADP+ <=> Folate + NADPH + H+ (R02236, EC 1.5.1.3). Catalysed by dihydrofolate reductase: SOTONE8_00653.
- AMP <=> Adenine. AMP + H2O <=> Adenine + D-Ribose 5-phosphate (R00182, EC 3.2.2.4). Catalysed by AMP nucleosidase: SOTONE8_00809.
- Adenosine <=> Adenine. Adenosine + Orthophosphate <=> Adenine + alpha-D-Ribose 1-phosphate (R01561, EC 2.4.2.1). Catalysed by purine-nucleoside/S-methyl-5'-thioadenosine phosphorylase / adenosine deaminase: SOTONE8_00059.
- dATP <=> dADP. dATP + Pyruvate <=> dADP + Phosphoenolpyruvate (R01138, EC 2.7.1.40). Catalysed by pyruvate kinase: SOTONE8_00353.
- dADP <=> dAMP. ATP + dAMP <=> ADP + dADP (R01547, EC 2.7.4.3). Catalysed by adenylate kinase: SOTONE8_00130.
- dAMP <=> Deoxyadenosine. dAMP + H2O <=> Deoxyadenosine + Orthophosphate (R02088, EC 3.1.3.5). Catalysed by 5'/3'-nucleotidase: SOTONE8_00230.
- Dimethylallyl diphosphate <=> tRNA containing 6-isopentenyladenosine. Dimethylallyl diphosphate + tRNA adenine <=> Diphosphate + tRNA containing 6-isopentenyladenosine (R01122, EC 2.5.1.75). Catalysed by tRNA dimethylallyltransferase: SOTONE8_00825.
- 3-Methyl-2-oxobutanoic acid <=> L-Valine. L-Valine + H2O + NAD+ <=> 3-Methyl-2-oxobutanoic acid + Ammonia + NADH + H+ (R01434, EC 1.4.1.9). Catalysed by leucine dehydrogenase: SOTONE8_00832.
- 3-Methyl-2-oxobutanoic acid <=> [Dihydrolipoyllysine-residue (2-methylpropanoyl)transferase] S-(2-methylpropanoyl)dihydrolipoyllysine. 3-Methyl-2-oxobutanoic acid + Enzyme N6-(lipoyl)lysine <=> [Dihydrolipoyllysine-residue (2-methylpropanoyl)transferase] S-(2-methylpropanoyl)dihydrolipoyllysine + CO2 (R01701, EC 1.2.4.4). Catalysed by 2-oxoisovalerate dehydrogenase E1 component: SOTONE8_00362.
- 2-Oxobutanoate <=> 2-(alpha-Hydroxypropyl)thiamine diphosphate. 2-Oxobutanoate + Thiamin diphosphate <=> 2-(alpha-Hydroxypropyl)thiamine diphosphate + CO2 (R10996, EC 1.2.4.4). Catalysed by 2-oxoisovalerate dehydrogenase E1 component: SOTONE8_00362.
- 2-(alpha-Hydroxypropyl)thiamine diphosphate <=> Enzyme N6-(S-propyldihydrolipoyl)lysine. 2-(alpha-Hydroxypropyl)thiamine diphosphate + Enzyme N6-(lipoyl)lysine <=> Enzyme N6-(S-propyldihydrolipoyl)lysine + Thiamin diphosphate (R10997, EC 1.2.4.4). Catalysed by 2-oxoisovalerate dehydrogenase E1 component: SOTONE8_00362.
- (S)-3-Methyl-2-oxopentanoic acid <=> L-Isoleucine. L-Isoleucine + NAD+ + H2O <=> (S)-3-Methyl-2-oxopentanoic acid + Ammonia + NADH + H+ (R02196, EC 1.4.1.9). Catalysed by leucine dehydrogenase: SOTONE8_00832.
- (S)-3-Methyl-2-oxopentanoic acid <=> [Dihydrolipoyllysine-residue (2-methylpropanoyl)transferase] S-(2-methylbutanoyl)dihydrolipoyllysine. (S)-3-Methyl-2-oxopentanoic acid + Enzyme N6-(lipoyl)lysine <=> [Dihydrolipoyllysine-residue (2-methylpropanoyl)transferase] S-(2-methylbutanoyl)dihydrolipoyllysine + CO2 (R04225, EC 1.2.4.4). Catalysed by 2-oxoisovalerate dehydrogenase E1 component: SOTONE8_00362.
- D-Fructose 1-phosphate <=> Glycerone phosphate. D-Fructose 1-phosphate <=> Glycerone phosphate + D-Glyceraldehyde (R02568, EC 4.1.2.13). Catalysed by fructose-bisphosphate aldolase, class I: SOTONE8_00227.
- CTP <=> CMP. CTP + H2O <=> CMP + Diphosphate (R00515, EC 3.6.1.-). Catalysed by nucleoside triphosphate pyrophosphatase: SOTONE8_00372.
- CMP <=> Cytidine. CMP + H2O <=> Cytidine + Orthophosphate (R00511, EC 3.1.3.5). Catalysed by 5'/3'-nucleotidase: SOTONE8_00230.
- CDP <=> CMP. ATP + CMP <=> ADP + CDP (R00512, EC 2.7.4.25). Catalysed by CMP/dCMP kinase: SOTONE8_00483.
- dCTP <=> dUTP. dCTP + H2O <=> dUTP + Ammonia (R02325, EC 3.5.4.13). Catalysed by dCTP deaminase: SOTONE8_00042.
- dUDP <=> dUMP. ATP + dUMP <=> ADP + dUDP (R02098, EC 2.7.4.9). Catalysed by dTMP kinase: SOTONE8_00198.
- L-Serine <=> 5,10-Methylenetetrahydromethanopterin. L-Serine + 5,6,7,8-Tetrahydromethanopterin <=> 5,10-Methylenetetrahydromethanopterin + Glycine + H2O (R09099, EC 2.1.2.1). Catalysed by glycine hydroxymethyltransferase: SOTONE8_00462.
- Uroporphyrinogen I <=> Coproporphyrinogen I. Uroporphyrinogen I <=> Coproporphyrinogen I + 4 CO2 (R04972, EC 4.1.1.37). Catalysed by uroporphyrinogen decarboxylase: SOTONE8_00802.
- UMP <=> UTP. UTP + H2O <=> UMP + Diphosphate (R00662, EC 3.6.1.-). Catalysed by nucleoside triphosphate pyrophosphatase: SOTONE8_00372.
- UMP <=> Uridine. UMP + H2O <=> Uridine + Orthophosphate (R00963, EC 3.1.3.5). Catalysed by 5'/3'-nucleotidase: SOTONE8_00230.
- Thiamin diphosphate <=> Thiamin triphosphate. Thiamin diphosphate + ADP <=> Thiamin triphosphate + AMP (R11319, EC 2.7.4.3). Catalysed by adenylate kinase: SOTONE8_00130.
- 2-Polyprenyl-6-methoxy-1,4-benzoquinone <=> 2-Polyprenyl-3-methyl-6-methoxy-1,4-benzoquinone. 2-Polyprenyl-6-methoxy-1,4-benzoquinone + S-Adenosyl-L-methionine <=> 2-Polyprenyl-3-methyl-6-methoxy-1,4-benzoquinone + S-Adenosyl-L-homocysteine (R08774). Catalysed by demethylmenaquinone methyltransferase / 2-methoxy-6-polyprenyl-1,4-benzoquinol methylase: SOTONE8_00458.
- Links Ubiquinol and Ubiquinone. 2 Ubiquinol + Oxygen + 4 H+ <=> 2 Ubiquinone + 2 H2O + 4 H+ (R11325, EC 7.1.1.7). Catalysed by cytochrome bd ubiquinol oxidase subunit I: SOTONE8_00014; cytochrome bd ubiquinol oxidase subunit II: SOTONE8_00015.
- meso-2,6-Diaminoheptanedioate <=> UDP-N-acetylmuramoyl-L-alanyl-gamma-D-glutamyl-meso-2,6-diaminopimelate. ATP + UDP-N-acetylmuramoyl-L-alanyl-D-glutamate + meso-2,6-Diaminoheptanedioate <=> ADP + Orthophosphate + UDP-N-acetylmuramoyl-L-alanyl-gamma-D-glutamyl-meso-2,6-diaminopimelate (R02788, EC 6.3.2.13). Catalysed by UDP-N-acetylmuramoyl-L-alanyl-D-glutamate--2,6-diaminopimelate ligase: SOTONE8_00283.
- UDP-N-acetylmuramoyl-L-alanyl-gamma-D-glutamyl-meso-2,6-diaminopimelate <=> UDP-N-acetylmuramoyl-L-alanyl-D-glutamyl-6-carboxy-L-lysyl-D-alanyl-D-alanine. ATP + UDP-N-acetylmuramoyl-L-alanyl-gamma-D-glutamyl-meso-2,6-diaminopimelate + D-Alanyl-D-alanine <=> ADP + Orthophosphate + UDP-N-acetylmuramoyl-L-alanyl-D-glutamyl-6-carboxy-L-lysyl-D-alanyl-D-alanine (R04617, EC 6.3.2.10). Catalysed by UDP-N-acetylmuramoyl-tripeptide--D-alanyl-D-alanine ligase: SOTONE8_00815.
- UDP-N-acetylmuramoyl-L-alanyl-D-glutamyl-6-carboxy-L-lysyl-D-alanyl-D-alanine <=> Undecaprenyl-diphospho-N-acetylmuramoyl-L-alanyl-D-glutamyl-meso-2,6-diaminopimeloyl-D-alanyl-D-alanine. UDP-N-acetylmuramoyl-L-alanyl-D-glutamyl-6-carboxy-L-lysyl-D-alanyl-D-alanine + di-trans,poly-cis-Undecaprenyl phosphate <=> UMP + Undecaprenyl-diphospho-N-acetylmuramoyl-L-alanyl-D-glutamyl-meso-2,6-diaminopimeloyl-D-alanyl-D-alanine (R05630, EC 2.7.8.13). Catalysed by phospho-N-acetylmuramoyl-pentapeptide-transferase: SOTONE8_00816.
- Undecaprenyl-diphospho-N-acetylmuramoyl-L-alanyl-D-glutamyl-meso-2,6-diaminopimeloyl-D-alanyl-D-alanine <=> Undecaprenyl-diphospho-N-acetylmuramoyl-(N-acetylglucosamine)-L-alanyl-D-glutamyl-meso-2,6-diaminopimeloyl-D-alanyl-D-alanine. Undecaprenyl-diphospho-N-acetylmuramoyl-L-alanyl-D-glutamyl-meso-2,6-diaminopimeloyl-D-alanyl-D-alanine + UDP-N-acetyl-alpha-D-glucosamine <=> Undecaprenyl-diphospho-N-acetylmuramoyl-(N-acetylglucosamine)-L-alanyl-D-glutamyl-meso-2,6-diaminopimeloyl-D-alanyl-D-alanine + UDP (R05032, EC 2.4.1.227). Catalysed by UDP-N-acetylglucosamine--N-acetylmuramyl-(pentapeptide) pyrophosphoryl-undecaprenol N-acetylglucosamine transferase: SOTONE8_00820.
- Nicotinate D-ribonucleotide <=> Nicotinate D-ribonucleoside. Nicotinate D-ribonucleotide + H2O <=> Nicotinate D-ribonucleoside + Orthophosphate (R03346, EC 3.1.3.5). Catalysed by 5'/3'-nucleotidase: SOTONE8_00230.
- dGDP <=> dGTP. dGTP + Pyruvate <=> dGDP + Phosphoenolpyruvate (R01858, EC 2.7.1.40). Catalysed by pyruvate kinase: SOTONE8_00353.
- dGDP <=> dGMP. ATP + dGMP <=> ADP + dGDP (R02090, EC 2.7.4.8). Catalysed by guanylate kinase: SOTONE8_00032.
- dCDP <=> dCMP. ATP + dCMP <=> ADP + dCDP (R01665, EC 2.7.4.25). Catalysed by CMP/dCMP kinase: SOTONE8_00483.
- 4-Methyl-2-oxopentanoate <=> L-Leucine. L-Leucine + H2O + NAD+ <=> 4-Methyl-2-oxopentanoate + Ammonia + NADH + H+ (R01088, EC 1.4.1.9). Catalysed by leucine dehydrogenase: SOTONE8_00832.
- Links Enzyme N6-(lipoyl)lysine + 4-Methyl-2-oxopentanoate and [Dihydrolipoyllysine-residue (2-methylpropanoyl)transferase] S-(3-methylbutanoyl)dihydrolipoyllysine. 4-Methyl-2-oxopentanoate + Enzyme N6-(lipoyl)lysine <=> [Dihydrolipoyllysine-residue (2-methylpropanoyl)transferase] S-(3-methylbutanoyl)dihydrolipoyllysine + CO2 (R01702, EC 1.2.4.4). Catalysed by 2-oxoisovalerate dehydrogenase E1 component: SOTONE8_00362.
- Indole <=> L-Tryptophan. L-Serine + Indole <=> L-Tryptophan + H2O (R00674, EC 4.2.1.20). Catalysed by tryptophan synthase alpha chain: SOTONE8_00179; tryptophan synthase beta chain: SOTONE8_00178.
- dTTP <=> dTMP. dTTP + H2O <=> dTMP + Diphosphate (R11323, EC 3.6.1.-). Catalysed by nucleoside triphosphate pyrophosphatase: SOTONE8_00372.
- Thymidine <=> dTMP. dTMP + H2O <=> Thymidine + Orthophosphate (R01569, EC 3.1.3.5). Catalysed by 5'/3'-nucleotidase: SOTONE8_00230.
- Biotin <=> Biotinyl-5'-AMP. ATP + Biotin <=> Diphosphate + Biotinyl-5'-AMP (R01074, EC 6.3.4.15). Catalysed by BirA family transcriptional regulator, biotin operon repressor / biotin---[acetyl-CoA-carboxylase] ligase: SOTONE8_00776.
- Biotinyl-5'-AMP <=> Holo-[carboxylase]. Biotinyl-5'-AMP + Apo-[carboxylase] <=> AMP + Holo-[carboxylase] (R05145, EC 6.3.4.15). Catalysed by BirA family transcriptional regulator, biotin operon repressor / biotin---[acetyl-CoA-carboxylase] ligase: SOTONE8_00776.
- Maltose <=> D-Glucose. Amylose + n D-Glucose <=> n Maltose (R05196, EC 2.4.1.25). Catalysed by 4-alpha-glucanotransferase: SOTONE8_00089.
- Tetrahydrobiopterin <=> 7,8-Dihydrobiopterin. Tetrahydrobiopterin + NADP+ <=> 7,8-Dihydrobiopterin + NADPH + H+ (R11765, EC 1.5.1.3). Catalysed by dihydrofolate reductase: SOTONE8_00653.
- Reduced FMN <=> Prenylated FMNH2. Dimethylallyl phosphate + Reduced FMN <=> Prenylated FMNH2 + Orthophosphate (R11225, EC 2.5.1.129). Catalysed by flavin prenyltransferase: SOTONE8_00232.
- D-Tagatose 6-phosphate <=> D-Tagatose 1,6-bisphosphate. D-Tagatose 6-phosphate + ATP <=> D-Tagatose 1,6-bisphosphate + ADP (R03236, EC 2.7.1.11). Catalysed by 6-phosphofructokinase 1: SOTONE8_00215.
- D-Tagatose 6-phosphate <=> D-Tagatose 1,6-bisphosphate. CTP + D-Tagatose 6-phosphate <=> CDP + D-Tagatose 1,6-bisphosphate (R03237, EC 2.7.1.11). Catalysed by 6-phosphofructokinase 1: SOTONE8_00215.
- D-Tagatose 6-phosphate <=> D-Tagatose 1,6-bisphosphate. UTP + D-Tagatose 6-phosphate <=> UDP + D-Tagatose 1,6-bisphosphate (R03238, EC 2.7.1.11). Catalysed by 6-phosphofructokinase 1: SOTONE8_00215.
- D-Tagatose 6-phosphate <=> D-Tagatose 1,6-bisphosphate. ITP + D-Tagatose 6-phosphate <=> IDP + D-Tagatose 1,6-bisphosphate (R03239, EC 2.7.1.11). Catalysed by 6-phosphofructokinase 1: SOTONE8_00215.
- 3'-Phosphoadenylyl sulfate <=> Adenylyl sulfate. 3'-Phosphoadenylyl sulfate + H2O <=> Adenylyl sulfate + Orthophosphate (R00508, EC 3.1.3.7). Catalysed by 3'(2'), 5'-bisphosphate nucleotidase: SOTONE8_00833.
- sn-Glycerol 3-phosphate <=> Glycerone phosphate. sn-Glycerol 3-phosphate + NAD+ <=> Glycerone phosphate + NADH + H+ (R00842, EC 1.1.1.94). Catalysed by glycerol-3-phosphate dehydrogenase (NAD(P)+): SOTONE8_00765.
- sn-Glycerol 3-phosphate <=> Glycerone phosphate. sn-Glycerol 3-phosphate + NADP+ <=> Glycerone phosphate + NADPH + H+ (R00844, EC 1.1.1.94). Catalysed by glycerol-3-phosphate dehydrogenase (NAD(P)+): SOTONE8_00765.
- CDP-diacylglycerol <=> Phosphatidylglycerophosphate. CDP-diacylglycerol + sn-Glycerol 3-phosphate <=> CMP + Phosphatidylglycerophosphate (R01801, EC 2.7.8.5). Catalysed by CDP-diacylglycerol---glycerol-3-phosphate 3-phosphatidyltransferase: SOTONE8_00531, SOTONE8_00853.
- D-Glucose 6-phosphate <=> D-Fructose 6-phosphate (R00771, EC 5.3.1.9). Catalysed by glucose-6-phosphate isomerase: SOTONE8_00403.
- Cys-Gly <=> Glycine + L-Cysteine. Cys-Gly + H2O <=> L-Cysteine + Glycine (R00899, EC 3.4.11.1). Catalysed by leucyl aminopeptidase: SOTONE8_00048.
- R-S-Cysteinylglycine <=> S-Substituted L-cysteine. R-S-Cysteinylglycine + H2O <=> S-Substituted L-cysteine + Glycine (R04951, EC 3.4.11.1). Catalysed by leucyl aminopeptidase: SOTONE8_00048.
- ITP <=> IMP. ITP + H2O <=> IMP + Diphosphate (R00720, EC 3.6.1.66). Catalysed by XTP/dITP diphosphohydrolase: SOTONE8_00646.
- ITP <=> IDP. ATP + IDP <=> ADP + ITP (R00722, EC 2.7.4.6). Catalysed by nucleoside-diphosphate kinase: SOTONE8_00536.
- Acyl-[acyl-carrier protein] <=> trans-2,3-Dehydroacyl-[acyl-carrier protein]. Acyl-[acyl-carrier protein] + NADP+ <=> trans-2,3-Dehydroacyl-[acyl-carrier protein] + NADPH + H+ (R01404, EC 1.3.1.10). Catalysed by enoyl-[acyl-carrier protein] reductase I: SOTONE8_00106.
- Deoxycytidine <=> dCMP. dCMP + H2O <=> Deoxycytidine + Orthophosphate (R01664, EC 3.1.3.5). Catalysed by 5'/3'-nucleotidase: SOTONE8_00230.
- Nicotinamide-beta-riboside <=> Nicotinamide D-ribonucleotide. Nicotinamide D-ribonucleotide + H2O <=> Nicotinamide-beta-riboside + Orthophosphate (R02323, EC 3.1.3.5). Catalysed by 5'/3'-nucleotidase: SOTONE8_00230.
- Deoxyuridine <=> dUMP. dUMP + H2O <=> Deoxyuridine + Orthophosphate (R02102, EC 3.1.3.5). Catalysed by 5'/3'-nucleotidase: SOTONE8_00230.
- beta-D-Fructose 6-phosphate <=> alpha-D-Glucose 6-phosphate. alpha-D-Glucose 6-phosphate <=> beta-D-Fructose 6-phosphate (R02740, EC 5.3.1.9). Catalysed by glucose-6-phosphate isomerase: SOTONE8_00403.
- 3-Oxoacyl-[acyl-carrier protein] <=> (3R)-3-Hydroxyacyl-[acyl-carrier protein]. (3R)-3-Hydroxyacyl-[acyl-carrier protein] + NADP+ <=> 3-Oxoacyl-[acyl-carrier protein] + NADPH + H+ (R02767, EC 1.1.1.100). Catalysed by 3-oxoacyl-[acyl-carrier protein] reductase: SOTONE8_00251.
- (3R)-3-Hydroxyacyl-[acyl-carrier protein] <=> trans-2,3-Dehydroacyl-[acyl-carrier protein]. (3R)-3-Hydroxyacyl-[acyl-carrier protein] <=> trans-2,3-Dehydroacyl-[acyl-carrier protein] + H2O (R10208, EC 4.2.1.59). Catalysed by 3-hydroxyacyl-[acyl-carrier-protein] dehydratase: SOTONE8_00569.
- UDP-N-acetylmuramoyl-L-alanine <=> UDP-N-acetylmuramoyl-L-alanyl-D-glutamate. ATP + UDP-N-acetylmuramoyl-L-alanine + D-Glutamate <=> ADP + Orthophosphate + UDP-N-acetylmuramoyl-L-alanyl-D-glutamate (R02783, EC 6.3.2.9). Catalysed by UDP-N-acetylmuramoylalanine--D-glutamate ligase: SOTONE8_00817.
- UDP-N-acetylmuramoyl-L-alanyl-gamma-D-glutamyl-L-lysine <=> UDPMurNAc(oyl-L-Ala-D-gamma-Glu-L-Lys-D-Ala-D-Ala). ATP + UDP-N-acetylmuramoyl-L-alanyl-gamma-D-glutamyl-L-lysine + D-Alanyl-D-alanine <=> ADP + Orthophosphate + UDPMurNAc(oyl-L-Ala-D-gamma-Glu-L-Lys-D-Ala-D-Ala) (R04573, EC 6.3.2.10). Catalysed by UDP-N-acetylmuramoyl-tripeptide--D-alanyl-D-alanine ligase: SOTONE8_00815.
- UDPMurNAc(oyl-L-Ala-D-gamma-Glu-L-Lys-D-Ala-D-Ala) <=> MurAc(oyl-L-Ala-D-gamma-Glu-L-Lys-D-Ala-D-Ala)-diphospho-undecaprenol. UDPMurNAc(oyl-L-Ala-D-gamma-Glu-L-Lys-D-Ala-D-Ala) + di-trans,poly-cis-Undecaprenyl phosphate <=> UMP + MurAc(oyl-L-Ala-D-gamma-Glu-L-Lys-D-Ala-D-Ala)-diphospho-undecaprenol (R05629, EC 2.7.8.13). Catalysed by phospho-N-acetylmuramoyl-pentapeptide-transferase: SOTONE8_00816.
- MurAc(oyl-L-Ala-D-gamma-Glu-L-Lys-D-Ala-D-Ala)-diphospho-undecaprenol <=> Undecaprenyl-diphospho-N-acetylmuramoyl-(N-acetylglucosamine)-L-alanyl-gamma-D-glutamyl-L-lysyl-D-alanyl-D-alanine. MurAc(oyl-L-Ala-D-gamma-Glu-L-Lys-D-Ala-D-Ala)-diphospho-undecaprenol + UDP-N-acetyl-alpha-D-glucosamine <=> Undecaprenyl-diphospho-N-acetylmuramoyl-(N-acetylglucosamine)-L-alanyl-gamma-D-glutamyl-L-lysyl-D-alanyl-D-alanine + UDP (R05662, EC 2.4.1.227). Catalysed by UDP-N-acetylglucosamine--N-acetylmuramyl-(pentapeptide) pyrophosphoryl-undecaprenol N-acetylglucosamine transferase: SOTONE8_00820.
- XTP <=> Xanthosine 5'-phosphate. XTP + H2O <=> Xanthosine 5'-phosphate + Diphosphate (R02720, EC 3.6.1.66). Catalysed by XTP/dITP diphosphohydrolase: SOTONE8_00646.
- 3'-AMP <=> Adenosine. 3'-AMP + H2O <=> Adenosine + Orthophosphate (R01562, EC 3.1.3.6). Catalysed by 5'/3'-nucleotidase: SOTONE8_00230.
- 3'-UMP <=> Uridine. 3'-UMP + H2O <=> Uridine + Orthophosphate (R01877, EC 3.1.3.6). Catalysed by 5'/3'-nucleotidase: SOTONE8_00230.
- L-Selenocysteine <=> L-Alanine + Hydrogen selenide. L-Selenocysteine + Reduced acceptor <=> Hydrogen selenide + L-Alanine + Acceptor (R03599, EC 4.4.1.16). Catalysed by cysteine desulfurase / selenocysteine lyase: SOTONE8_00736.
- Glutaminyl-tRNA <=> L-Glutamyl-tRNA(Gln). Glutaminyl-tRNA + L-Glutamate + Orthophosphate + ADP <=> L-Glutamyl-tRNA(Gln) + L-Glutamine + ATP + H2O (R03905, EC 6.3.5.7). Catalysed by aspartyl-tRNA(Asn)/glutamyl-tRNA(Gln) amidotransferase subunit A: SOTONE8_00004; aspartyl-tRNA(Asn)/glutamyl-tRNA(Gln) amidotransferase subunit B: SOTONE8_00005; aspartyl-tRNA(Asn)/glutamyl-tRNA(Gln) amidotransferase subunit C: SOTONE8_00003.
- 3'-CMP <=> Cytidine. 3'-CMP + H2O <=> Cytidine + Orthophosphate (R02370, EC 3.1.3.6). Catalysed by 5'/3'-nucleotidase: SOTONE8_00230.
- L-Selenomethionine <=> Selenomethionyl-tRNA(Met). ATP + L-Selenomethionine + tRNA(Met) <=> AMP + Diphosphate + Selenomethionyl-tRNA(Met) (R04773, EC 6.1.1.10). Catalysed by methionyl-tRNA synthetase: SOTONE8_00034.
- Guanosine 3'-phosphate <=> Guanosine. Guanosine 3'-phosphate + H2O <=> Guanosine + Orthophosphate (R02148, EC 3.1.3.6). Catalysed by 5'/3'-nucleotidase: SOTONE8_00230.
- (R)-Lipoate <=> Lipoyl-AMP. ATP + (R)-Lipoate <=> Diphosphate + Lipoyl-AMP (R07770, EC 6.3.1.20). Catalysed by lipoate---protein ligase: SOTONE8_00299, SOTONE8_00535.
- (R)-Lipoate <=> Enzyme N6-(lipoyl)lysine. ATP + (R)-Lipoate + [Lipoyl-carrier protein]-L-lysine <=> Protein N6-(lipoyl)lysine + AMP + Diphosphate (R11143, EC 6.3.1.20). Catalysed by lipoate---protein ligase: SOTONE8_00299, SOTONE8_00535.
- H. pylori KDO2-lipid IVA <=> Stearoyl-KDO2-lipid IVA. Octadecanoyl-[acyl-carrier protein] + H. pylori KDO2-lipid IVA <=> Stearoyl-KDO2-lipid IVA + Acyl-carrier protein (R12193, EC 2.3.1.-). Catalysed by Kdo2-lipid IVA lauroyltransferase/acyltransferase: SOTONE8_00011.
- Acyl-[acyl-carrier protein] <=> Acyl phosphate. Acyl-[acyl-carrier protein] + Orthophosphate <=> Acyl phosphate + Acyl-carrier protein (R12240, EC 2.3.1.274). Catalysed by phosphate acyltransferase: SOTONE8_00870.
- (R)-Lipoate <=> Lipoylprotein. ATP + (R)-Lipoate + Glycine cleavage system H <=> Lipoylprotein + AMP + Diphosphate (R12433, EC 6.3.1.20). Catalysed by lipoate---protein ligase: SOTONE8_00299, SOTONE8_00535.
- Dihydrolipoate <=> Dihydrolipoyl-AMP. ATP + Dihydrolipoate <=> Dihydrolipoyl-AMP + Diphosphate (R12434). Catalysed by lipoate---protein ligase: SOTONE8_00299, SOTONE8_00535.
- Acyl-[acyl-carrier protein] + Malonyl-[acyl-carrier protein] <=> 3-Oxoacyl-[acyl-carrier protein] + CO2 + Acyl-carrier protein (R02768, EC 2.3.1.179). Catalysed by 3-oxoacyl-[acyl-carrier-protein] synthase II: SOTONE8_00829.

Other genes on the map
- SOTONE8_00322: V-type ATP synthase subunit A [K02117; EC 7.1.2.2, 7.2.2.1]
- SOTONE8_00321: V-type ATP synthase subunit B [K02118]
- SOTONE8_00320: V-type ATP synthase subunit D [K02120]
- SOTONE8_00324: V-type ATP synthase subunit E [K02121]
- SOTONE8_00319: V-type ATP synthase subunit I [K02123]
- SOTONE8_00318: V-type ATP synthase subunit K [K02124]
- SOTONE8_00284: peptidoglycan synthase FtsI [K03587; EC 3.4.16.4]
- SOTONE8_00589: D-alanyl-D-alanine carboxypeptidase fraction C [K07258; EC 3.4.16.4]

Name of this pathway: Metabolic pathways - Chlamydia trachomatis E/SotonE8
KEGG pathway ctrs01100

Modules complete in this genome
- Shikimate pathway, phosphoenolpyruvate + erythrose-4P => chorismate (M00022)
- Pyrimidine ribonucleotide biosynthesis, UMP => UDP/UTP,CDP/CTP (M00052)
- Deoxyribonucleotide biosynthesis, ADP/GDP/CDP/UDP => dATP/dGTP/dCTP/dUTP (M00053)
- Citrate cycle, second carbon oxidation, 2-oxoglutarate => oxaloacetate (M00011)
- Glycolysis, core module involving three-carbon compounds (M00002)
- Pentose phosphate pathway (Pentose phosphate cycle) (M00004)
- Pentose phosphate pathway, oxidative phase, glucose-6P => ribulose-5P (M00006)
- Pentose phosphate pathway, non-oxidative phase, fructose-6P => ribose-5P (M00007)
- Heme biosynthesis, plants and bacteria, glutamate => heme (M00121)
- Fatty acid biosynthesis, initiation (M00082)
- Fatty acid biosynthesis, elongation (M00083)
- Pyruvate oxidation, pyruvate => acetyl-CoA (M00307)
- Phosphatidylethanolamine (PE) biosynthesis, PA => PS => PE (M00093)
- Tetrahydrofolate biosynthesis, mediated by ribA and trpF, GTP => THF (M00840)
- Glycogen biosynthesis, glucose-1P => glycogen/starch (M00854)
- UDP-GlcNAc biosynthesis, prokaryotes, Fru-6P => UDP-GlcNAc (M00909)
